Path2Models BMID000000140570: Reactions with no subsystem (part 6 of 6)
Organism: Sphingobium japonicum (strain NBRC 101211 / UT26S)
869 reactions and 783 genes.

reaction | equation | compartment | EC | gene rule | PMID
citrate hydroxymutase | isocitrate(3-) ⇌ citrate | intracellular | 4.2.1.3 | SJA_C1_23180 | -
3-isopropylmalate dehydratase | (2S)-2-isopropylmalate(2-) ⇌ (2R,3S)-3-isopropylmalate(2-) | intracellular | 4.2.1.33 | SJA_C1_28290 or SJA_C1_28270 or MetaCyc_GHEL_2878_MONOMER or MetaCyc_GHEL_2880_MONOMER | -
cis-stilbene-oxide hydrolase | H2O + cis-stilbene oxide ⇌ (R,R)-hydrobenzoin | intracellular | 3.3.2.9 | MetaCyc_GHEL_3999_MONOMER or MetaCyc_GHEL_2004_MONOMER | -
MNXR38070_i | H2O + 3-β-hydroxyandrost-5-en-17-one 3-sulfate ⇌ 3 H(+) + dehydroepiandrosterone + sulfate | intracellular | 3.1.6.2 | MetaCyc_GHEL_439_MONOMER | -
MNXR20028_i | a 3'-terminal unsaturated sugar + a 5'-phosphopolynucleotide ⇌ a DNA containing abasic site | intracellular | 4.2.99.18 | MetaCyc_GHEL_1987_MONOMER | -
MNXR24122_i | DNA containing a base with lesion + H2O ⇌ base with lesion + a DNA containing abasic site | intracellular | 3.2.2.28 | MetaCyc_GHEL_1817_MONOMER | -
MNXR21191_i | uracil + a DNA containing abasic site ⇌ a DNA containing a mismatch + H2O | intracellular | 3.2.2.28 | MetaCyc_GHEL_1817_MONOMER | -
MNXR21192_i | thymine + a DNA containing abasic site ⇌ a DNA containing a mismatch + H2O | intracellular | 3.2.2.29 | MetaCyc_GHEL_1817_MONOMER | -
MNXR9193_i | a tRNA pseudouridine32 ⇌ a tRNA uridine32 | intracellular | 5.4.99.28 | MetaCyc_GHEL_1973_MONOMER | -
MNXR9197_i | a 23S rRNA pseudouridine2457 ⇌ a 23S rRNA uridine2457 | intracellular | 5.4.99.20 | MetaCyc_GHEL_1973_MONOMER | -
MNXR21745_i | a 23S rRNA pseudouridine955/2504/2580 ⇌ a 23S rRNA uridine955/2504/2580 | intracellular | 5.4.99.24 | MetaCyc_GHEL_1563_MONOMER or MetaCyc_GHEL_1973_MONOMER | -
MNXR9198_i | a 23S rRNA pseudouridine2604 ⇌ a uridine2604 in 23S rRNA | intracellular | 5.4.99.21 | MetaCyc_GHEL_1973_MONOMER | -
MNXR61727_i | H2O + a (1→4)-β-D-xylan ⇌ xylotetraose | intracellular | 3.2.1.8 | MetaCyc_GHEL_3815_MONOMER or MetaCyc_GHEL_1961_MONOMER | -
MNXR61705_i | H2O + xylotetraose ⇌ beta-D-xylose | intracellular | 3.2.1.37 | MetaCyc_GHEL_1129_MONOMER or MetaCyc_GHEL_3818_MONOMER or MetaCyc_GHEL_3826_MONOMER or MetaCyc_GHEL_3827_MONOMER or MetaCyc_GHEL_3829_MONOMER | -
MNXR21744_i | a 23S rRNA pseudouridine1911/1915/1917 ⇌ a 23S rRNA uridine1911/1915/1917 | intracellular | 5.4.99.23 | MetaCyc_GHEL_1973_MONOMER | -
MNXR19906_i | cleaved repressor LexA ⇌ repressor LexA | intracellular | 3.4.21.88 | MetaCyc_GHEL_858_MONOMER | -
MNXR49443_i | dipeptide ⇌ a small peptide | intracellular | - | MetaCyc_GHEL_1916_MONOMER or MetaCyc_GHEL_1917_MONOMER | -
MNXR37417_i | H(+) + ADP + beta-D-fructofuranose 6-phosphate(2-) ⇌ keto-D-fructose + ATP | intracellular | 2.7.1.4 | MetaCyc_GHEL_3097_MONOMER | -
MNXR62032_i | (S)-methylmalonyl-CoA ⇌ (R)-methylmalonyl-CoA | intracellular | 5.1.99.1 | MetaCyc_GHEL_1732_MONOMER | -
MNXR24139_i | an AP(apurinic or apyrimidinic) site created by glycosylic bond cleavage ⇌ a damaged DNA (purine or pyrimidine) | intracellular | 3.2.2.23 | MetaCyc_GHEL_835_MONOMER | -
MNXR63871_i | ADP + single-stranded DNA + phosphate ⇌ a supercoiled duplex DNA + ATP | intracellular | - | MetaCyc_GHEL_4254_MONOMER or MetaCyc_GHEL_4386_MONOMER or MetaCyc_GHEL_4406_MONOMER or MetaCyc_GHEL_174_MONOMER or MetaCyc_GHEL_371_MONOMER or MetaCyc_GHEL_417_MONOMER or MetaCyc_GHEL_1011_MONOMER or MetaCyc_GHEL_1443_MONOMER or MetaCyc_GHEL_1603_MONOMER or MetaCyc_GHEL_1674_MONOMER or MetaCyc_GHEL_1675_MONOMER or MetaCyc_GHEL_2057_MONOMER or MetaCyc_GHEL_2070_MONOMER or MetaCyc_GHEL_2082_MONOMER or MetaCyc_GHEL_2140_MONOMER or MetaCyc_GHEL_2141_MONOMER or MetaCyc_GHEL_2768_MONOMER or MetaCyc_GHEL_2783_MONOMER or MetaCyc_GHEL_3299_MONOMER | -
MNXR63918_i | H2O + 3-trans,5-cis-tetradecadienoyl-CoA ⇌ H(+) + CoA + 3-trans,5-cis-tetradecadienoate | intracellular | 3.1.2.- | - | -
MNXR63919_i | 3-trans,5-cis-tetradecadienoyl-CoA ⇌ 2-trans,5-cis-tetradecadienoyl-CoA | intracellular | - | - | -
MNXR24269_i | H2O + 2-trans,5-cis-tetradecadienoyl-CoA ⇌ 3-hydroxy-5-cis-tetradecenoyl-CoA | intracellular | - | MetaCyc_GHEL_3682_MONOMER or MetaCyc_GHEL_4011_MONOMER or MetaCyc_GHEL_218_MONOMER or MetaCyc_GHEL_2105_MONOMER | -
MNXR55552_i | H(+) + guanosine 3',5'-bis(diphosphate) + AMP ⇌ ATP + GDP(2-) | intracellular | 2.7.6.5 | MetaCyc_GHEL_2981_MONOMER | -
MNXR61585_i | H(+) + 1-phosphatidyl-myo-inositol 2-mannose + GDP(2-) ⇌ a 1-phosphatidyl-1D-myo-inositol + GDP-alpha-D-mannose | intracellular | 2.4.1.57 | MetaCyc_GHEL_3546_MONOMER | -
MNXR61591_i | H(+) + a dolichyl phosphate + GDP-alpha-D-mannose ⇌ GDP(2-) + a dolichyl β-D-mannosyl phosphate | intracellular | 2.4.1.83 | MetaCyc_GHEL_3798_MONOMER or MetaCyc_GHEL_3009_MONOMER | -
MNXR63988_i | H2O + dGDP + an oxidized NrdH glutaredoxin-like protein ⇌ GDP(2-) + a reduced NrdH glutaredoxin-like protein | intracellular | 1.17.4.- | - | -
MNXR63987_i | H2O + dADP + an oxidized NrdH glutaredoxin-like protein ⇌ ADP + a reduced NrdH glutaredoxin-like protein | intracellular | 1.17.4.- | - | -
MNXR62119_i | CDP + an oxidized NrdH glutaredoxin-like protein ⇌ H2O + dCDP + a reduced NrdH glutaredoxin-like protein | intracellular | 1.17.4.- | - | -
MNXR63986_i | UDP + a reduced NrdH glutaredoxin-like protein ⇌ H2O + dUDP + an oxidized NrdH glutaredoxin-like protein | intracellular | 1.17.4.- | - | -
MNXR24324_i | AMP + RNase II substrate with no poly-A tail ⇌ RNase II poly-A substrate mRNA | intracellular | 3.1.13.1 | MetaCyc_GHEL_275_MONOMER or MetaCyc_GHEL_779_MONOMER or MetaCyc_GHEL_2341_MONOMER | -
MNXR61873_i | H2O + N-substituted aminoacyl-tRNA ⇌ an N-substituted amino acid + polynucleotide | intracellular | 3.1.1.29 | MetaCyc_GHEL_1812_MONOMER | -
MNXR63853_i | polynucleotide ⇌ tRNA containing 5,6-dihydrouridine | intracellular | - | MetaCyc_GHEL_1701_MONOMER | -
MNXR61668_i | H2O + polynucleotide ⇌ a 5'-phosphooligonucleotide + a 5'-phosphomononucleotide | intracellular | 3.1.30.1, 3.1.30.2 | MetaCyc_GHEL_3416_MONOMER | -
L-Leucyl-tRNA:protein leucyltransferase | Leu-tRNA(Leu) + protein polypeptide chain ⇌ L-leucyl-protein + polynucleotide | intracellular | 2.3.2.6 | MetaCyc_GHEL_3394_MONOMER | -
MNXR62606_i | H2O + Asn-tRNA(Asn) ⇌ 2 H(+) + L-asparagine zwitterion + tRNA(Asn) | intracellular | 3.1.1.29 | MetaCyc_GHEL_1812_MONOMER | -
MNXR24217_i | a peptidoglycan polymer ⇌ a peptidoglycan polymer with GlcNAc end + a peptidoglycan polymer with 1,6-anhydromuropeptide end | intracellular | 3.2.1.- | MetaCyc_GHEL_845_MONOMER or MetaCyc_GHEL_1684_MONOMER | -
MNXR12826_i | H2O + folate ⇌ 4-\{[(2-amino-4-hydroxypteridin-6-yl)methyl]amino\}benzoate + glutamate(1-) | intracellular | 3.4.17.11 | MetaCyc_GHEL_1787_MONOMER | -
MNXR24216_i | 3-methyladenine + a DNA containing a purinic site ⇌ a DNA with alkylated adenine + H2O | intracellular | 3.2.2.20 | MetaCyc_GHEL_46_MONOMER or MetaCyc_GHEL_92_MONOMER | -
MNXR61929_i | cyclobutadipyrimidine ⇌ DNA-Adjacent-Pyrimidines | intracellular | 4.1.99.3 | MetaCyc_GHEL_1784_MONOMER | -
MNXR48354_i | a tRNA pseudouridine38-40 ⇌ a tRNA uridine38-40 | intracellular | 5.4.99.12 | MetaCyc_GHEL_1647_MONOMER | -
MNXR61951_i | H(+) + dTDP + alpha-D-FucNAc4-(1->4)-beta-D-ManNAcA-(1->4)-D-GlcNAc-undecaprenyl diphosphate ⇌ beta-D-ManNAcA-(1->4)-alpha-D-GlcNAc-1-diphospho-ditrans,octacis-undecaprenol + dTDP-4-acetamido-4,6-dideoxy-D-galactose | intracellular | 2.4.1.- | - | -
MNXR21182_i | 4 H2O + 2 a peptidoglycan dimer (mycobacteria) ⇌ H(+) + a peptidoglycan with D,D cross-links (mycobacteria) + 4 D-alanine zwitterion + ω, mono-trans,octa-cis-decaprenyl diphosphate | intracellular | - | MetaCyc_GHEL_38_MONOMER | -
MNXR21372_i | H(+) + ω, mono-trans,octa-cis-decaprenyl diphosphate + a peptidoglycan dimer (mycobacteria) ⇌ 2 N-acetylglucosamine--N-acetylmuramyl-(pentapeptide) pyrophosphoryl-decaprenol | intracellular | 2.4.1.- | MetaCyc_GHEL_38_MONOMER | -
MNXR21181_i | 4 H2O + 2 a peptidoglycan dimer (mycobacteria) ⇌ H(+) + a peptidoglycan with L,D cross-links (mycobacteria) + 4 D-alanine zwitterion + ω, mono-trans,octa-cis-decaprenyl diphosphate | intracellular | - | - | -
MNXR62358_i | H(+) + a peptidoglycan with D,D cross-link (E. faecium) + 4 D-alanine zwitterion + Undecaprenyl diphosphate ⇌ 2 a peptidoglycan dimer (E. faeciums) + 3 H2O | intracellular | 3.4.16.4 | MetaCyc_GHEL_1685_MONOMER | -
MNXR62357_i | H(+) + a peptidoglycan dimer (E. faeciums) + Undecaprenyl diphosphate ⇌ 2 N-acetylmuramoyl-L-alanyl-D-isoglutaminyl-N-(β-D-asparaginyl)-L-lysyl-D-alanyl-D-alanine-diphosphoundecaprenyl-N-acetylglucosamine | intracellular | 2.4.1.129 | MetaCyc_GHEL_38_MONOMER or MetaCyc_GHEL_2324_MONOMER | -
MNXR62348_i | a peptidoglycan dimer (meso-diaminopimelate containing) + 2 H2O ⇌ a peptidoglycan with D,D cross-links (meso-diaminopimelate containing) + 2 D-alanine zwitterion + Undecaprenyl diphosphate | intracellular | 3.4.16.4 | MetaCyc_GHEL_1685_MONOMER | -
MNXR62278_i | H(+) + a peptidoglycan with D,D cross-link (S. aureus) + 4 D-alanine zwitterion + Undecaprenyl diphosphate ⇌ 2 a peptidoglycan dimer (S. aureus) + 3 H2O | intracellular | 3.4.16.4 | MetaCyc_GHEL_1685_MONOMER | -
MNXR62347_i | H(+) + a peptidoglycan dimer (S. aureus) + Undecaprenyl diphosphate ⇌ 2 undecaprenyldiphospho-N-acetyl-(N-acetylglucosaminyl)muramoyl-L-alanyl-D-isoglutaminyl-(glycyl)5-L-lysyl-D-alanyl-D-alanine | intracellular | 2.4.1.129 | MetaCyc_GHEL_38_MONOMER or MetaCyc_GHEL_2324_MONOMER | -
MNXR19851_i | D-alanine zwitterion + a N-acetylglucosamine--N-acetylmuramyl-(tetrapeptide) pyrophosphoryl-undecaprenol ⇌ a lipid II + H2O | intracellular | 3.4.16.4 | MetaCyc_GHEL_1685_MONOMER | -
MNXR61525_i | undecaprenyldiphosphonato-N-acetyl-(N-acetylglucosaminyl)muramoyl-L-alanyl-gamma-D-glutamyl-L-lysyl-D-alanyl-D-alanine + peptidoglycan ⇌ peptidoglycan + Undecaprenyl diphosphate | intracellular | 2.4.1.129 | MetaCyc_GHEL_38_MONOMER or MetaCyc_GHEL_2324_MONOMER | -
MNXR61699_i | H2O + peptidoglycan ⇌ N-acetyl-D-glucosamine + a peptidoglycan with cleaved N-acetyl-glucosamine | intracellular | 3.2.1.17 | MetaCyc_GHEL_4206_MONOMER or MetaCyc_GHEL_1601_MONOMER | -
MNXR62645_i | H2O + beta-D-GlcpNAc-(1->4)-beta-D-GlcpNAc-(1->4)-beta-D-GlcpNAc ⇌ N-acetyl-D-glucosamine + N,N'-diacetylchitobiose | intracellular | 3.2.1.52 | MetaCyc_GHEL_2864_MONOMER | -
MNXR63920_i | H(+) + a peptidoglycan dimer (meso-diaminopimelate containing) + Undecaprenyl diphosphate ⇌ 2 N-acetylmuramoyl-L-alanyl-D-glutamyl-meso-2,6-diaminopimelyl-D-alanyl-D-alanine-diphosphoundecaprenyl-N-acetylglucosamine | intracellular | 2.4.1.129 | MetaCyc_GHEL_1975_MONOMER or MetaCyc_GHEL_38_MONOMER or MetaCyc_GHEL_2324_MONOMER | -
MNXR62355_i | H(+) + a peptidoglycan dimer (tetrapeptide) + Undecaprenyl diphosphate ⇌ 2 N-acetylmuramoyl-L-alanyl-D-isoglutaminyl-N-(β-D-asparaginyl)-L-lysyl-D-alanine-diphosphoundecaprenyl-N-acetylglucosamine | intracellular | 2.4.1.129 | MetaCyc_GHEL_38_MONOMER or MetaCyc_GHEL_2324_MONOMER | -
MNXR19964_i | N(6)-acetyl-L-lysine zwitterion + a deacetylated histone ⇌ an acetylated histone | intracellular | 3.5.1.98 | MetaCyc_GHEL_1572_MONOMER | -
MNXR24194_i | a DNA segment ⇌ a DNA segment in reverse orientation | intracellular | 5.99.1.- | MetaCyc_GHEL_4429_MONOMER or MetaCyc_GHEL_2446_MONOMER or MetaCyc_GHEL_2892_MONOMER | -
MNXR61894_i | (R)-carnitinyl-CoA ⇌ L-carnitinyl-CoA | intracellular | 5.-.-.- | MetaCyc_GHEL_218_MONOMER | -
MNXR63873_i | single-stranded DNA ⇌ a short RNA Segment | intracellular | 2.7.7.- | MetaCyc_GHEL_1456_MONOMER | -
MNXR61838_i | ATP + double-stranded DNA ⇌ a negatively supercoiled DNA + ADP + phosphate | intracellular | 5.99.1.3 | MetaCyc_GHEL_1500_MONOMER or MetaCyc_GHEL_47_MONOMER or MetaCyc_GHEL_2167_MONOMER or MetaCyc_GHEL_2268_MONOMER | -
MNXR20040_i | a negatively supercoiled DNA ⇌ a relaxed DNA | intracellular | 5.99.1.2 | MetaCyc_GHEL_756_MONOMER or MetaCyc_GHEL_1500_MONOMER or MetaCyc_GHEL_1743_MONOMER | -
ATP:1,6-anhydro-N-acetylmuramate 6-phosphotransferase | H2O + 1,6-anhydro-N-acetyl-beta-muramate + ATP ⇌ H(+) + N-acetyl-beta-muramate 6-phosphate + ADP | intracellular | 2.7.1.170 | MetaCyc_GHEL_1448_MONOMER | -
MNXR19561_i | H(+) + ADP + a protein-L-tyrosine phosphate ⇌ ATP + a [protein]-L-tyrosine | intracellular | 2.7.10.1, 2.7.10.2 | MetaCyc_GHEL_2258_MONOMER | -
MNXR20666_i | H2O + a protein-L-tyrosine phosphate ⇌ a [protein]-L-tyrosine + phosphate | intracellular | 3.1.3.48 | MetaCyc_GHEL_114_MONOMER or MetaCyc_GHEL_3415_MONOMER | -
N-(6-aminohexanoyl)-6-aminohexanoate amidohydrolase | H2O + N-(6-aminohexanoyl)-6-aminohexanoic acid zwitterion ⇌ 2 6-aminohexanoic acid zwitterion | intracellular | 3.5.1.46 | MetaCyc_GHEL_176_MONOMER or MetaCyc_GHEL_2240_MONOMER | -
MNXR61814_i | a fragment of peptidoglycan with cleaved pentaglycine bridge ⇌ a peptidoglycan with pentaglycine bridge | intracellular | 3.4.24.75 | MetaCyc_GHEL_633_MONOMER | -
MNXR61653_i | H2O + a tRNA precursor ⇌ mature tRNA + a single-stranded oligoribonucleotide | intracellular | 3.1.26.11 | MetaCyc_GHEL_1372_MONOMER | -
MNXR49662_i | cellodextrin ⇌ cellulose + H2O | intracellular | 3.2.1.4 | MetaCyc_GHEL_4183_MONOMER or MetaCyc_GHEL_3793_MONOMER or MetaCyc_GHEL_4144_MONOMER | -
MNXR61899_i | cellulose + UDP ⇌ cellulose + UDP-D-glucose(2-) | intracellular | 2.4.1.12 | MetaCyc_GHEL_4141_MONOMER or MetaCyc_GHEL_4142_MONOMER | -
MNXR63387_i | H(+) + UDP + D-glucosyl-N-acylsphingosine ⇌ UDP-D-glucose(2-) + a plant ceramide (I) | intracellular | 2.4.1.80 | MetaCyc_GHEL_2169_MONOMER | -
MNXR61900_i | H(+) + UDP + D-glucosyl-N-acylsphingosine ⇌ N-acylsphingosine + UDP-D-glucose(2-) | intracellular | 2.4.1.80 | MetaCyc_GHEL_2169_MONOMER | -
MNXR63890_i | N-acetyl-beta-D-glucosamine + 1,6-anhydro-N-acetyl-beta-muramate ⇌ N-acetyl-β-D-glucosamine(anhydrous)-N-acetylmuramate + H2O | intracellular | 3.2.1.52 | MetaCyc_GHEL_2864_MONOMER | -
MNXR24228_i | GlcNAc-1,6-anhMurNAc-L-Ala-γ-D-Glu-DAP-D-Ala + H2O ⇌ N-acetyl-β-D-glucosamine(anhydrous)-N-acetylmuramate + L-alanyl-gamma-D-glutamyl-meso-diaminopimelate-D-alanine | intracellular | 3.5.1.28 | MetaCyc_GHEL_10_MONOMER or MetaCyc_GHEL_780_MONOMER or MetaCyc_GHEL_1064_MONOMER | -
MNXR34830_i | H(+) + ADP + sphingosine-1-phosphate ⇌ sphingosine(1+) + ATP | intracellular | - | MetaCyc_GHEL_2709_MONOMER | -
MNXR9555_i | a carotenoid β-end group ⇌ a carotenoid ψ-end group | intracellular | 5.5.1.19 | MetaCyc_GHEL_168_MONOMER | -
MNXR62415_i | H2O + an N-acetyl-D-galactosalaminyl-[glycoprotein] ⇌ Polysaccharide + N-acetyl-beta-D-galactosamine | intracellular | 3.2.1.52 | MetaCyc_GHEL_2864_MONOMER | -
MNXR19655_i | DNA combined with exogenous DNA to form a recombinational junction ⇌ resolution of recombinational junction formation of two intact strands | intracellular | 3.1.22.4 | MetaCyc_GHEL_106_MONOMER or MetaCyc_GHEL_2254_MONOMER or MetaCyc_GHEL_3412_MONOMER | -
MNXR37344_i | H2O + myo-inositol monophosphate ⇌ myo-inositol + phosphate | intracellular | 3.1.3.25 | MetaCyc_GHEL_89_MONOMER or MetaCyc_GHEL_1340_MONOMER or MetaCyc_GHEL_1678_MONOMER | -
MNXR58022_i | H2O + 1D-myo-inositol 6-phosphate(2-) ⇌ myo-inositol + phosphate | intracellular | 3.1.3.25 | - | -
MNXR62244_i | myo-inositol + phosphate ⇌ 1D-myo-inositol (5)-monophosphate + H2O | intracellular | 3.1.3.25 | - | -
MNXR63326_i | H2O + 1D-myo-inositol (2) monophosphate ⇌ myo-inositol + phosphate | intracellular | - | - | -
MNXR61953_i | H(+) + D-galactonate ⇌ D-glucono-1,4-lactone + H2O | intracellular | 3.1.1.25 | - | -
MNXR20037_i | a cis-Δ3-decenoyl-[acp] ⇌ a trans-Δ2-decenoyl-[acp] | intracellular | 5.3.3.14 | - | -
MNXR26369_i | H(+) + UDP-N-acetylmuramoyl-L-alanyl-gamma-D-glutamyl-L-lysyl-D-alanyl-D-alanine(3-) + ADP + phosphate ⇌ ATP + D-alanyl-D-alanine + UDP-N-acetylmuramoyl-L-alanyl-D-gamma-glutamyl-L-lysine(3-) | intracellular | 6.3.2.10 | MetaCyc_GHEL_2848_MONOMER | -
MNXR61477_i | H2O + an (S)-2-haloacid ⇌ (R)-2-hydroxyacid + halide | intracellular | 3.8.1.10, 3.8.1.2 | MetaCyc_GHEL_3406_MONOMER | -
MNXR6175_i | H2O + uridine ⇌ uracil + aldehydo-D-ribose | intracellular | 3.2.2.3 | - | -
MNXR24255_i | beta-D-ribose ⇌ aldehydo-D-ribose | intracellular | - | - | -
MNXR20082_i | H2O + adenosine ⇌ adenine + aldehydo-D-ribose | intracellular | 3.2.2.7 | - | -
MNXR5507_i | H2O + cytidine ⇌ aldehydo-D-ribose + cytosine | intracellular | 3.2.2.- | - | -
MNXR24137_i | uracil + an AP(apurinic or apyrimidinic) site created by glycosylic bond cleavage ⇌ a DNA with uracil | intracellular | 3.2.2.27 | MetaCyc_GHEL_1761_MONOMER or MetaCyc_GHEL_2231_MONOMER or MetaCyc_GHEL_3192_MONOMER | -
MNXR49336_i | peptidylproline (ω = 180) ⇌ peptidylproline (ω = 0) | intracellular | 5.2.1.8 | MetaCyc_GHEL_3329_MONOMER or MetaCyc_GHEL_665_MONOMER or MetaCyc_GHEL_675_MONOMER or MetaCyc_GHEL_839_MONOMER or MetaCyc_GHEL_1634_MONOMER or MetaCyc_GHEL_2602_MONOMER or MetaCyc_GHEL_3203_MONOMER or MetaCyc_GHEL_3396_MONOMER | -
MNXR2316_i | (6R)-5,10-methenyltetrahydrofolate + ADP + phosphate ⇌ (6S)-5-formyltetrahydrofolate(2-) + ATP | intracellular | 6.3.3.2 | MetaCyc_GHEL_1326_MONOMER | -
MNXR24190_i | a 3' half-tRNA molecule with a hydroxyl on its 5' end ⇌ a ligated tRNA | intracellular | 6.5.1.- | MetaCyc_GHEL_769_MONOMER or MetaCyc_GHEL_1260_MONOMER | -
MNXR20038_i | a protein with correct disulfide bonds ⇌ a protein with incorrect disulfide bonds | intracellular | 5.3.4.1 | MetaCyc_GHEL_4286_MONOMER or MetaCyc_GHEL_95_MONOMER or MetaCyc_GHEL_96_MONOMER | -
MNXR9199_i | a pseudouridine2605 in 23S rRNA ⇌ a 23S rRNA uridine2605 | intracellular | 5.4.99.22 | MetaCyc_GHEL_1973_MONOMER or MetaCyc_GHEL_2179_MONOMER | -
MNXR56106_i | H(+) + picolinate + H2O ⇌ 2-aminomuconic 6-semialdehyde | intracellular | - | - | -
MNXR63002_i | 2-Hydroxy-2,4-pentadienoate ⇌ (3Z)-2-oxopent-3-enoate | intracellular | - | - | -
MNXR23213_i | trans-caffeate ⇌ cis-caffeate | intracellular | 5.2.1.- | - | -
MNXR24096_i | H(+) + 3-isopropenyl-6-oxoheptanoate ⇌ 7-hydroxy-4-isopropenyl-7-methyloxepan-2-one | intracellular | 1.14.13.105 | - | -
MNXR61610_i | sucrose + 3'-phospho-L-histidine ⇌ a [protein]-L-histidine + sugar phosphate | intracellular | 2.7.1.69 | MetaCyc_GHEL_7_MONOMER | -
MNXR19579_i | H(+) + a protein N-phospho-L-histidine + ADP ⇌ ATP + a [protein]-L-histidine | intracellular | 2.7.13.3 | MetaCyc_GHEL_1096_MONOMER | -
MNXR63184_i | 2-acylglycerol ⇌ a monoacylglycerol | intracellular | - | - | -
MNXR2850_i | D-galacturonate ⇌ D-tagaturonate | intracellular | 5.3.1.12 | MetaCyc_GHEL_3938_MONOMER | -
MNXR62583_i | H(+) + FADH2 + 2,5-dichloro-p-quinone ⇌ H(+) + 2,5-dichloro-p-quinol + FAD | intracellular | 1.3.8.- | - | -
MNXR11325_i | H(+) + GMP(3-) + adenosylcobalamin 5'-phosphate ⇌ adenosylcobinamide-GDP + alpha-ribazole 5'-phosphate(2-) | intracellular | 2.7.8.26 | MetaCyc_GHEL_3928_MONOMER | -
MNXR24072_i | H(+) + 2-chloro-4-methyl-cis,cis-muconate ⇌ 5-chloro-3-methyl-cis-dienelactone | intracellular | - | MetaCyc_GHEL_2149_MONOMER | -
MNXR9339_i | H2O + adenosylcobalamin 5'-phosphate ⇌ adenosylcobalamin + phosphate | intracellular | 3.1.3.73 | MetaCyc_GHEL_3927_MONOMER | -
MNXR61609_i | H(+) + a purine diphosphate + adenosylcobinamide phosphate(1-) ⇌ a purine triphosphate + adenosylcobinamide | intracellular | 2.7.1.156 | MetaCyc_GHEL_3925_MONOMER | -
MNXR61842_i | H(+) + adenosylcobinamide + ADP + phosphate ⇌ 1-amino-propan-2-ol + ATP + adenosylcobyrate | intracellular | 6.3.1.10 | MetaCyc_GHEL_3926_MONOMER | -
MNXR62102_i | ATP + cob(I)yrinate a,c-diamide ⇌ adenosylcob(III)yrinate a,c-diamide + triphosphate(4-) | intracellular | 2.5.1.17 | MetaCyc_GHEL_3904_MONOMER | -
MNXR20312_i | a protein with oxidized disulfide bonds ⇌ a protein with reduced sulfide groups | intracellular | - | MetaCyc_GHEL_776_MONOMER | -
MNXR24206_i | an insertion sequence element IS30 ⇌ an insertion sequence IS30 with integrated transposon | intracellular | 2.7.7.- | MetaCyc_GHEL_4430_MONOMER or MetaCyc_GHEL_4431_MONOMER or MetaCyc_GHEL_4433_MONOMER or MetaCyc_GHEL_4434_MONOMER or MetaCyc_GHEL_4223_MONOMER or MetaCyc_GHEL_4336_MONOMER or MetaCyc_GHEL_4342_MONOMER or MetaCyc_GHEL_3869_MONOMER or MetaCyc_GHEL_3870_MONOMER or MetaCyc_GHEL_4061_MONOMER or MetaCyc_GHEL_4137_MONOMER or MetaCyc_GHEL_58_MONOMER or MetaCyc_GHEL_59_MONOMER or MetaCyc_GHEL_81_MONOMER or MetaCyc_GHEL_82_MONOMER or MetaCyc_GHEL_456_MONOMER or MetaCyc_GHEL_457_MONOMER or MetaCyc_GHEL_558_MONOMER or MetaCyc_GHEL_559_MONOMER or MetaCyc_GHEL_563_MONOMER or MetaCyc_GHEL_564_MONOMER or MetaCyc_GHEL_629_MONOMER or MetaCyc_GHEL_926_MONOMER or MetaCyc_GHEL_927_MONOMER or MetaCyc_GHEL_999_MONOMER or MetaCyc_GHEL_1000_MONOMER or MetaCyc_GHEL_1057_MONOMER or MetaCyc_GHEL_1226_MONOMER or MetaCyc_GHEL_1227_MONOMER or MetaCyc_GHEL_1403_MONOMER or MetaCyc_GHEL_1404_MONOMER or MetaCyc_GHEL_1419_MONOMER or MetaCyc_GHEL_1431_MONOMER or MetaCyc_GHEL_1432_MONOMER or MetaCyc_GHEL_1586_MONOMER or MetaCyc_GHEL_1587_MONOMER or MetaCyc_GHEL_1693_MONOMER or MetaCyc_GHEL_1848_MONOMER or MetaCyc_GHEL_1849_MONOMER or MetaCyc_GHEL_1914_MONOMER or MetaCyc_GHEL_2559_MONOMER or MetaCyc_GHEL_2575_MONOMER or MetaCyc_GHEL_2665_MONOMER or MetaCyc_GHEL_2666_MONOMER or MetaCyc_GHEL_2671_MONOMER or MetaCyc_GHEL_2672_MONOMER or MetaCyc_GHEL_3001_MONOMER or MetaCyc_GHEL_3071_MONOMER or MetaCyc_GHEL_3080_MONOMER or MetaCyc_GHEL_3083_MONOMER or MetaCyc_GHEL_3084_MONOMER or MetaCyc_GHEL_3086_MONOMER or MetaCyc_GHEL_3090_MONOMER or MetaCyc_GHEL_3091_MONOMER or MetaCyc_GHEL_3092_MONOMER or MetaCyc_GHEL_3094_MONOMER or MetaCyc_GHEL_3281_MONOMER or MetaCyc_GHEL_3358_MONOMER or MetaCyc_GHEL_3359_MONOMER or MetaCyc_GHEL_3436_MONOMER or MetaCyc_GHEL_3437_MONOMER or MetaCyc_GHEL_3554_MONOMER or MetaCyc_GHEL_3555_MONOMER or MetaCyc_GHEL_3560_MONOMER or MetaCyc_GHEL_3561_MONOMER | -
MNXR22022_i | H2O + benzyl-6-hydroxy-2-cyclohexene-on-oyl ⇌ H(+) + benzyl alcohol + 6-hydroxy-2-cyclohexen-one-carboxylate | intracellular | 3.1.1.1 | MetaCyc_GHEL_3828_MONOMER | -
MNXR22021_i | H2O + salicyl-6-hydroxy-2-cyclohexene-on-oyl ⇌ H(+) + salicyl alcohol + 6-hydroxy-2-cyclohexen-one-carboxylate | intracellular | 3.1.1.1 | MetaCyc_GHEL_3828_MONOMER | -
MNXR19809_i | a (1->5)-α-L-arabinan oligosaccharide ⇌ an L-arabinan + H2O | intracellular | 3.2.1.99 | - | -
MNXR20956_i | H2O + plectaniaxanthin ⇌ 2 H(+) + myxol | intracellular | - | MetaCyc_GHEL_698_MONOMER | -
MNXR62226_i | glycolaldehyde + 2-amino-6-(hydroxymethyl)-7,8-dihydropteridin-4-ol ⇌ 7,8-dihydromonapterin | intracellular | 4.1.2.25 | MetaCyc_GHEL_3709_MONOMER or MetaCyc_GHEL_1506_MONOMER | -
MNXR24434_i | trehalose-trans-methoxy-mono-mycolate + phosphate ⇌ 6-O-trans-methoxy-mycolyl-trehalose-6-phosphate + H2O | intracellular | 3.1.3.12 | MetaCyc_GHEL_1496_MONOMER | -
MNXR24433_i | trehalose-cis-methoxy-mono-mycolate + phosphate ⇌ 6-O-cis-methoxy-mycolyl-trehalose-6-phosphate + H2O | intracellular | 3.1.3.12 | MetaCyc_GHEL_1496_MONOMER | -
MNXR24436_i | trehalose-trans-keto-mono-mycolate + phosphate ⇌ 6-O-trans-keto-mycolyl-trehalose-6-phosphate + H2O | intracellular | 3.1.3.12 | MetaCyc_GHEL_1496_MONOMER | -
MNXR24432_i | alpha,alpha'-trehalose 6-mycolate + phosphate ⇌ 6-O-mycolyl-trehalose-6-phosphate + H2O | intracellular | 3.1.3.12 | MetaCyc_GHEL_1496_MONOMER | -
MNXR24435_i | trehalose-cis-keto-mono-mycolate + phosphate ⇌ 6-O-cis-keto-mycolyl-trehalose-6-phosphate + H2O | intracellular | 3.1.3.12 | MetaCyc_GHEL_1496_MONOMER | -
MNXR61714_i | H2O + a (1->5)-α-L-arabinan oligosaccharide ⇌ beta-L-arabinofuranose | intracellular | 3.2.1.55 | MetaCyc_GHEL_3816_MONOMER | -
MNXR20475_i | H(+) + a kanamycin-3-phosphate + ADP ⇌ kanamycins + ATP | intracellular | 2.7.1.95 | MetaCyc_GHEL_3878_MONOMER or MetaCyc_GHEL_4008_MONOMER or MetaCyc_GHEL_272_MONOMER or MetaCyc_GHEL_401_MONOMER or MetaCyc_GHEL_1418_MONOMER or MetaCyc_GHEL_1903_MONOMER or MetaCyc_GHEL_2743_MONOMER or MetaCyc_GHEL_3365_MONOMER | -
MNXR56429_i | H(+) + serine zwitterion + phosphate ⇌ H(+) + O-phosphonatooxyserine(2-) + H2O | intracellular | 3.1.3.3 | MetaCyc_GHEL_20_MONOMER or MetaCyc_GHEL_1488_MONOMER | -
beta-Lactamhydrolase | beta-lactam + H2O ⇌ a substituted β-amino acid | intracellular | 3.5.2.6 | MetaCyc_GHEL_2213_MONOMER or MetaCyc_GHEL_2964_MONOMER or MetaCyc_GHEL_3191_MONOMER | -
MNXR6608_i | limonene 1,2-epoxide + H2O ⇌ limonene-1,2-diol | intracellular | 3.3.2.8 | MetaCyc_GHEL_2005_MONOMER | -
D-arabinose-5-phosphate aldose-ketose-isomerase | D-arabinose 5-phosphate ⇌ D-ribulose 5-phosphate(2-) | intracellular | 5.3.1.13 | MetaCyc_GHEL_3184_MONOMER | -
MNXR9823_i | H2O + (4R)-limonene 1alpha,2alpha-epoxide ⇌ (1S,2S,4R)-limonene-1,2-diol | intracellular | 3.3.2.8 | - | -
BIOMASS_REACTION | glycine + L-tyrosine zwitterion + L-aspartate(1-) + L-lysinium(1+) + L-threonine zwitterion + L-isoleucine zwitterion + L-leucine zwitterion + L-valine zwitterion + L-argininium(1+) + L-asparagine zwitterion + glutamate(1-) + L-glutamine zwitterion + L-proline + L-histidine zwitterion + L-alanine zwitterion + L-serine + L-cysteine zwitterion + L-methionine zwitterion + L-phenylalanine + L-tryptophan zwitterion + AMP + GMP(3-) + CMP + UMP(2-) + dAMP + dGMP(2-) + dCMP(2-) + dTMP + glycogen + ATP → ADP + phosphate + biomass | biomass | - | - | -
MNXR20019_i | a pectate ⇌ a pectate + a pectate oligosaccharide with 4-(4-deoxy-α-D-galact-4-enuronosyl)-D-galacturonate end | intracellular | 4.2.2.2 | MetaCyc_GHEL_3547_MONOMER | -
Phosphoprotein phosphohydrolase | H2O + a phosphoprotein ⇌ protein polypeptide chain + phosphate | intracellular | 3.1.3.16 | MetaCyc_GHEL_1598_MONOMER or MetaCyc_GHEL_3528_MONOMER | -
ATP:protein phosphotransferase | ATP + protein polypeptide chain ⇌ a phosphoprotein + ADP | intracellular | 2.7.1.13, 2.7.11.1, 2.7.11.10, 2.7.11.11, 2.7.11.12, 2.7.11.13, 2.7.11.17, 2.7.11.21, 2.7.11.22, 2.7.11.24, 2.7.11.25, 2.7.11.30, 2.7.11.8, 2.7.11.9, 2.7.12.1, 2.7.12.2 | MetaCyc_GHEL_3919_MONOMER or MetaCyc_GHEL_1095_MONOMER | -
MNXR61880_i | protein polypeptide chain + Arg-tRNA(Arg) ⇌ tRNA(Arg) + a [protein]-L-arginine | intracellular | 2.3.2.8 | MetaCyc_GHEL_1544_MONOMER | -
MNXR20651_i | ATP + long chain polyphosphate ⇌ long chain polyphosphate + ADP | intracellular | 2.7.4.1 | MetaCyc_GHEL_2954_MONOMER or MetaCyc_GHEL_2955_MONOMER | -
MNXR20341_i | H2O + long chain polyphosphate ⇌ long chain polyphosphate + phosphate | intracellular | 3.6.1.11 | MetaCyc_GHEL_603_MONOMER or MetaCyc_GHEL_2953_MONOMER | -
MNXR19827_i | polypeptide ⇌ 2 polypeptide | intracellular | 3.4.11.-, 3.4.11.2, 3.4.21.- | MetaCyc_GHEL_1039_MONOMER or MetaCyc_GHEL_2729_MONOMER or MetaCyc_GHEL_25_MONOMER | -
MNXR19759_i | beta-D-fructofuranose + beta-D-glucose 6-phosphate(2-) ⇌ sucrose 6(F)-phosphate(2-) + H2O | intracellular | 3.2.1.26 | MetaCyc_GHEL_4212_MONOMER or MetaCyc_GHEL_557_MONOMER or MetaCyc_GHEL_623_MONOMER or MetaCyc_GHEL_860_MONOMER or MetaCyc_GHEL_882_MONOMER or MetaCyc_GHEL_2690_MONOMER | -
MNXR63848_i | H2O + beta-D-fructofuranoside ⇌ beta-D-fructofuranose + beta-D-fructofuranoside | intracellular | 3.2.1.26 | MetaCyc_GHEL_4212_MONOMER or MetaCyc_GHEL_557_MONOMER or MetaCyc_GHEL_623_MONOMER or MetaCyc_GHEL_860_MONOMER or MetaCyc_GHEL_882_MONOMER or MetaCyc_GHEL_2690_MONOMER | -
RXN-13775 | D-idonate: C6H11O7 ⇌ 2-dehydro-3-deoxy-D-galactonate + H2O | intracellular | - | - | -